One subsystem of ecModel (SysBioChalmers/EnzymeConstrained_humanModels), a genome-scale metabolic model of Homo sapiens: 5660 reactions and 572 genes (part 13 of 26).

reaction | equation | compartment | EC | gene rule | PMID
(No14) | 4.6296e-05 prot_Q0Z7S8 [extracellular] + pmet_HMR_0318 [extracellular] => cis-erucic acid [cytosol] | several | - | FABP9 | -
(arm) | cis-gondoic acid => pmet_HMR_0292 | extracellular | - | SLC27A6 or FABP3 or SLC27A1 or CD36 or SLC27A3 or FABP2 or FABP1 or FABP7 or FABP5 or SLC27A4 or FABP6 or FABP4 or FABP12 or FABP9 | -
(No1) | 4.6296e-05 prot_Q9Y2P4 [extracellular] + pmet_HMR_0292 [extracellular] => cis-gondoic acid [cytosol] | several | - | SLC27A6 | -
HMR_0295 | ATP [cytosol] + cis-gondoic acid [cytosol] + H2O [cytosol] => ADP [cytosol] + cis-gondoic acid [extracellular] + Pi [cytosol] | several | - | ABCA1 | -
Transport of 11-Cis-Eicosenoate, Active (arm) | ATP [cytosol] + cis-gondoic acid [extracellular] + H2O [cytosol] => pmet_CE2510ABCt [cytosol] | several | - | SLC27A5 or SLC27A6 or SLC27A1 or SLC27A2 or SLC27A3 or SLC27A4 | -
Transport of 11-Cis-Eicosenoate, Active (No1) | 0.00017815 prot_Q9Y2P5 [extracellular] + pmet_CE2510ABCt [cytosol] => ADP [cytosol] + cis-gondoic acid [cytosol] + H+ [cytosol] + Pi [cytosol] | several | - | SLC27A5 | -
Transport of 11-Cis-Eicosenoate, Active (No2) | 0.0095785 prot_Q9Y2P4 [extracellular] + pmet_CE2510ABCt [cytosol] => ADP [cytosol] + cis-gondoic acid [cytosol] + H+ [cytosol] + Pi [cytosol] | several | - | SLC27A6 | -
Transport of 11-Cis-Eicosenoate, Active (No3) | 4.6296e-05 prot_Q6PCB7 [extracellular] + pmet_CE2510ABCt [cytosol] => ADP [cytosol] + cis-gondoic acid [cytosol] + H+ [cytosol] + Pi [cytosol] | several | - | SLC27A1 | -
Transport of 11-Cis-Eicosenoate, Active (No4) | 0.0095785 prot_O14975 [extracellular] + pmet_CE2510ABCt [cytosol] => ADP [cytosol] + cis-gondoic acid [cytosol] + H+ [cytosol] + Pi [cytosol] | several | - | SLC27A2 | -
Transport of 11-Cis-Eicosenoate, Active (No5) | 4.6296e-05 prot_Q5K4L6 [extracellular] + pmet_CE2510ABCt [cytosol] => ADP [cytosol] + cis-gondoic acid [cytosol] + H+ [cytosol] + Pi [cytosol] | several | - | SLC27A3 | -
Transport of 11-Cis-Eicosenoate, Active (No6) | 4.6296e-05 prot_Q6P1M0 [extracellular] + pmet_CE2510ABCt [cytosol] => ADP [cytosol] + cis-gondoic acid [cytosol] + H+ [cytosol] + Pi [cytosol] | several | - | SLC27A4 | -
(No2) | 4.6296e-05 prot_P05413 [extracellular] + pmet_HMR_0292 [extracellular] => cis-gondoic acid [cytosol] | several | - | FABP3 | -
(No3) | 4.6296e-05 prot_Q6PCB7 [extracellular] + pmet_HMR_0292 [extracellular] => cis-gondoic acid [cytosol] | several | - | SLC27A1 | -
(No4) | 4.6296e-05 prot_P16671 [extracellular] + pmet_HMR_0292 [extracellular] => cis-gondoic acid [cytosol] | several | - | CD36 | -
(No5) | 4.6296e-05 prot_Q5K4L6 [extracellular] + pmet_HMR_0292 [extracellular] => cis-gondoic acid [cytosol] | several | - | SLC27A3 | -
(No6) | 4.6296e-05 prot_P12104 [extracellular] + pmet_HMR_0292 [extracellular] => cis-gondoic acid [cytosol] | several | - | FABP2 | -
(No7) | 4.6296e-05 prot_P07148 [extracellular] + pmet_HMR_0292 [extracellular] => cis-gondoic acid [cytosol] | several | - | FABP1 | -
(No8) | 4.6296e-05 prot_O15540 [extracellular] + pmet_HMR_0292 [extracellular] => cis-gondoic acid [cytosol] | several | - | FABP7 | -
(No9) | 4.6296e-05 prot_Q01469 [extracellular] + pmet_HMR_0292 [extracellular] => cis-gondoic acid [cytosol] | several | - | FABP5 | -
(No10) | 4.6296e-05 prot_Q6P1M0 [extracellular] + pmet_HMR_0292 [extracellular] => cis-gondoic acid [cytosol] | several | - | SLC27A4 | -
(No11) | 4.6296e-05 prot_P51161 [extracellular] + pmet_HMR_0292 [extracellular] => cis-gondoic acid [cytosol] | several | - | FABP6 | -
(No12) | 4.6296e-05 prot_P15090 [extracellular] + pmet_HMR_0292 [extracellular] => cis-gondoic acid [cytosol] | several | - | FABP4 | -
(No13) | 4.6296e-05 prot_A6NFH5 [extracellular] + pmet_HMR_0292 [extracellular] => cis-gondoic acid [cytosol] | several | - | FABP12 | -
(No14) | 4.6296e-05 prot_Q0Z7S8 [extracellular] + pmet_HMR_0292 [extracellular] => cis-gondoic acid [cytosol] | several | - | FABP9 | -
(arm) | cis-vaccenic acid => pmet_HMR_0258 | extracellular | - | SLC27A6 or FABP3 or SLC27A1 or CD36 or SLC27A3 or FABP2 or FABP1 or FABP7 or FABP5 or SLC27A4 or FABP6 or FABP4 or FABP12 or FABP9 | -
(No1) | 4.6296e-05 prot_Q9Y2P4 [extracellular] + pmet_HMR_0258 [extracellular] => cis-vaccenic acid [cytosol] | several | - | SLC27A6 | -
HMR 0261 | ATP [cytosol] + cis-vaccenic acid [cytosol] + H2O [cytosol] => ADP [cytosol] + cis-vaccenic acid [extracellular] + Pi [cytosol] | several | - | ABCA1 | -
(No2) | 4.6296e-05 prot_P05413 [extracellular] + pmet_HMR_0258 [extracellular] => cis-vaccenic acid [cytosol] | several | - | FABP3 | -
(No3) | 4.6296e-05 prot_Q6PCB7 [extracellular] + pmet_HMR_0258 [extracellular] => cis-vaccenic acid [cytosol] | several | - | SLC27A1 | -
(No4) | 4.6296e-05 prot_P16671 [extracellular] + pmet_HMR_0258 [extracellular] => cis-vaccenic acid [cytosol] | several | - | CD36 | -
(No5) | 4.6296e-05 prot_Q5K4L6 [extracellular] + pmet_HMR_0258 [extracellular] => cis-vaccenic acid [cytosol] | several | - | SLC27A3 | -
(No6) | 4.6296e-05 prot_P12104 [extracellular] + pmet_HMR_0258 [extracellular] => cis-vaccenic acid [cytosol] | several | - | FABP2 | -
(No7) | 4.6296e-05 prot_P07148 [extracellular] + pmet_HMR_0258 [extracellular] => cis-vaccenic acid [cytosol] | several | - | FABP1 | -
(No8) | 4.6296e-05 prot_O15540 [extracellular] + pmet_HMR_0258 [extracellular] => cis-vaccenic acid [cytosol] | several | - | FABP7 | -
(No9) | 4.6296e-05 prot_Q01469 [extracellular] + pmet_HMR_0258 [extracellular] => cis-vaccenic acid [cytosol] | several | - | FABP5 | -
(No10) | 4.6296e-05 prot_Q6P1M0 [extracellular] + pmet_HMR_0258 [extracellular] => cis-vaccenic acid [cytosol] | several | - | SLC27A4 | -
(No11) | 4.6296e-05 prot_P51161 [extracellular] + pmet_HMR_0258 [extracellular] => cis-vaccenic acid [cytosol] | several | - | FABP6 | -
(No12) | 4.6296e-05 prot_P15090 [extracellular] + pmet_HMR_0258 [extracellular] => cis-vaccenic acid [cytosol] | several | - | FABP4 | -
(No13) | 4.6296e-05 prot_A6NFH5 [extracellular] + pmet_HMR_0258 [extracellular] => cis-vaccenic acid [cytosol] | several | - | FABP12 | -
(No14) | 4.6296e-05 prot_Q0Z7S8 [extracellular] + pmet_HMR_0258 [extracellular] => cis-vaccenic acid [cytosol] | several | - | FABP9 | -
(arm) | DHA => pmet_HMR_0376 | extracellular | - | SLC27A6 or FABP3 or SLC27A1 or CD36 or SLC27A3 or FABP2 or FABP1 or FABP7 or FABP5 or SLC27A4 or FABP6 or FABP4 or FABP12 or FABP9 | -
(No1) | 4.6296e-05 prot_Q9Y2P4 [extracellular] + pmet_HMR_0376 [extracellular] => DHA [cytosol] | several | - | SLC27A6 | -
HMR_0379 | ATP [cytosol] + DHA [cytosol] + H2O [cytosol] => ADP [cytosol] + DHA [extracellular] + Pi [cytosol] | several | - | ABCA1 | -
(arm) | DHA + Na+ => pmet_HMR_8945 | extracellular | - | SLC27A6 or SLC27A1 or SLC27A3 or SLC27A4 | -
(No1) | 4.6296e-05 prot_Q9Y2P4 [extracellular] + pmet_HMR_8945 [extracellular] => DHA [cytosol] + Na+ [cytosol] | several | - | SLC27A6 | -
(No2) | 4.6296e-05 prot_Q6PCB7 [extracellular] + pmet_HMR_8945 [extracellular] => DHA [cytosol] + Na+ [cytosol] | several | - | SLC27A1 | -
(No3) | 4.6296e-05 prot_Q5K4L6 [extracellular] + pmet_HMR_8945 [extracellular] => DHA [cytosol] + Na+ [cytosol] | several | - | SLC27A3 | -
(No4) | 4.6296e-05 prot_Q6P1M0 [extracellular] + pmet_HMR_8945 [extracellular] => DHA [cytosol] + Na+ [cytosol] | several | - | SLC27A4 | -
(No2) | 4.6296e-05 prot_P05413 [extracellular] + pmet_HMR_0376 [extracellular] => DHA [cytosol] | several | - | FABP3 | -
(No3) | 4.6296e-05 prot_Q6PCB7 [extracellular] + pmet_HMR_0376 [extracellular] => DHA [cytosol] | several | - | SLC27A1 | -
(No4) | 4.6296e-05 prot_P16671 [extracellular] + pmet_HMR_0376 [extracellular] => DHA [cytosol] | several | - | CD36 | -
(No5) | 4.6296e-05 prot_Q5K4L6 [extracellular] + pmet_HMR_0376 [extracellular] => DHA [cytosol] | several | - | SLC27A3 | -
(No6) | 4.6296e-05 prot_P12104 [extracellular] + pmet_HMR_0376 [extracellular] => DHA [cytosol] | several | - | FABP2 | -
(No7) | 4.6296e-05 prot_P07148 [extracellular] + pmet_HMR_0376 [extracellular] => DHA [cytosol] | several | - | FABP1 | -
(No8) | 4.6296e-05 prot_O15540 [extracellular] + pmet_HMR_0376 [extracellular] => DHA [cytosol] | several | - | FABP7 | -
(No9) | 4.6296e-05 prot_Q01469 [extracellular] + pmet_HMR_0376 [extracellular] => DHA [cytosol] | several | - | FABP5 | -
(No10) | 4.6296e-05 prot_Q6P1M0 [extracellular] + pmet_HMR_0376 [extracellular] => DHA [cytosol] | several | - | SLC27A4 | -
(No11) | 4.6296e-05 prot_P51161 [extracellular] + pmet_HMR_0376 [extracellular] => DHA [cytosol] | several | - | FABP6 | -
(No12) | 4.6296e-05 prot_P15090 [extracellular] + pmet_HMR_0376 [extracellular] => DHA [cytosol] | several | - | FABP4 | -
(No13) | 4.6296e-05 prot_A6NFH5 [extracellular] + pmet_HMR_0376 [extracellular] => DHA [cytosol] | several | - | FABP12 | -
(No14) | 4.6296e-05 prot_Q0Z7S8 [extracellular] + pmet_HMR_0376 [extracellular] => DHA [cytosol] | several | - | FABP9 | -
(arm) | dihomo-gamma-linolenate => pmet_HMR_0404 | extracellular | - | SLC27A6 or FABP3 or SLC27A1 or CD36 or SLC27A3 or FABP2 or FABP1 or FABP7 or FABP5 or SLC27A4 or FABP6 or FABP4 or FABP12 or FABP9 | -
(No1) | 4.6296e-05 prot_Q9Y2P4 [extracellular] + pmet_HMR_0404 [extracellular] => dihomo-gamma-linolenate [cytosol] | several | - | SLC27A6 | -
HMR_0407 | ATP [cytosol] + dihomo-gamma-linolenate [cytosol] + H2O [cytosol] => ADP [cytosol] + dihomo-gamma-linolenate [extracellular] + Pi [cytosol] | several | - | ABCA1 | -
ATP-Binding Cassette (ABC) Tcdb:3.A.1.211.1 | ATP [cytosol] + dihomo-gamma-linolenate [cytosol] + H2O [cytosol] => ADP [cytosol] + dihomo-gamma-linolenate [extracellular] + H+ [cytosol] + Pi [cytosol] | several | 1.3.1.27 | ABCA1 | -
(No2) | 4.6296e-05 prot_P05413 [extracellular] + pmet_HMR_0404 [extracellular] => dihomo-gamma-linolenate [cytosol] | several | - | FABP3 | -
(No3) | 4.6296e-05 prot_Q6PCB7 [extracellular] + pmet_HMR_0404 [extracellular] => dihomo-gamma-linolenate [cytosol] | several | - | SLC27A1 | -
(No4) | 4.6296e-05 prot_P16671 [extracellular] + pmet_HMR_0404 [extracellular] => dihomo-gamma-linolenate [cytosol] | several | - | CD36 | -
(No5) | 4.6296e-05 prot_Q5K4L6 [extracellular] + pmet_HMR_0404 [extracellular] => dihomo-gamma-linolenate [cytosol] | several | - | SLC27A3 | -
(No6) | 4.6296e-05 prot_P12104 [extracellular] + pmet_HMR_0404 [extracellular] => dihomo-gamma-linolenate [cytosol] | several | - | FABP2 | -
(No7) | 4.6296e-05 prot_P07148 [extracellular] + pmet_HMR_0404 [extracellular] => dihomo-gamma-linolenate [cytosol] | several | - | FABP1 | -
(No8) | 4.6296e-05 prot_O15540 [extracellular] + pmet_HMR_0404 [extracellular] => dihomo-gamma-linolenate [cytosol] | several | - | FABP7 | -
(No9) | 4.6296e-05 prot_Q01469 [extracellular] + pmet_HMR_0404 [extracellular] => dihomo-gamma-linolenate [cytosol] | several | - | FABP5 | -
(No10) | 4.6296e-05 prot_Q6P1M0 [extracellular] + pmet_HMR_0404 [extracellular] => dihomo-gamma-linolenate [cytosol] | several | - | SLC27A4 | -
(No11) | 4.6296e-05 prot_P51161 [extracellular] + pmet_HMR_0404 [extracellular] => dihomo-gamma-linolenate [cytosol] | several | - | FABP6 | -
(No12) | 4.6296e-05 prot_P15090 [extracellular] + pmet_HMR_0404 [extracellular] => dihomo-gamma-linolenate [cytosol] | several | - | FABP4 | -
(No13) | 4.6296e-05 prot_A6NFH5 [extracellular] + pmet_HMR_0404 [extracellular] => dihomo-gamma-linolenate [cytosol] | several | - | FABP12 | -
(No14) | 4.6296e-05 prot_Q0Z7S8 [extracellular] + pmet_HMR_0404 [extracellular] => dihomo-gamma-linolenate [cytosol] | several | - | FABP9 | -
(arm) | DPA => pmet_HMR_0364 | extracellular | - | SLC27A6 or FABP3 or SLC27A1 or CD36 or SLC27A3 or FABP2 or FABP1 or FABP7 or FABP5 or SLC27A4 or FABP6 or FABP4 or FABP12 or FABP9 | -
(No1) | 4.6296e-05 prot_Q9Y2P4 [extracellular] + pmet_HMR_0364 [extracellular] => DPA [cytosol] | several | - | SLC27A6 | -
HMR 0367 | ATP [cytosol] + DPA [cytosol] + H2O [cytosol] => ADP [cytosol] + DPA [extracellular] + Pi [cytosol] | several | - | ABCA1 | -
(No2) | 4.6296e-05 prot_P05413 [extracellular] + pmet_HMR_0364 [extracellular] => DPA [cytosol] | several | - | FABP3 | -
(No3) | 4.6296e-05 prot_Q6PCB7 [extracellular] + pmet_HMR_0364 [extracellular] => DPA [cytosol] | several | - | SLC27A1 | -
(No4) | 4.6296e-05 prot_P16671 [extracellular] + pmet_HMR_0364 [extracellular] => DPA [cytosol] | several | - | CD36 | -
(No5) | 4.6296e-05 prot_Q5K4L6 [extracellular] + pmet_HMR_0364 [extracellular] => DPA [cytosol] | several | - | SLC27A3 | -
(No6) | 4.6296e-05 prot_P12104 [extracellular] + pmet_HMR_0364 [extracellular] => DPA [cytosol] | several | - | FABP2 | -
(No7) | 4.6296e-05 prot_P07148 [extracellular] + pmet_HMR_0364 [extracellular] => DPA [cytosol] | several | - | FABP1 | -
(No8) | 4.6296e-05 prot_O15540 [extracellular] + pmet_HMR_0364 [extracellular] => DPA [cytosol] | several | - | FABP7 | -
(No9) | 4.6296e-05 prot_Q01469 [extracellular] + pmet_HMR_0364 [extracellular] => DPA [cytosol] | several | - | FABP5 | -
(No10) | 4.6296e-05 prot_Q6P1M0 [extracellular] + pmet_HMR_0364 [extracellular] => DPA [cytosol] | several | - | SLC27A4 | -
(No11) | 4.6296e-05 prot_P51161 [extracellular] + pmet_HMR_0364 [extracellular] => DPA [cytosol] | several | - | FABP6 | -
(No12) | 4.6296e-05 prot_P15090 [extracellular] + pmet_HMR_0364 [extracellular] => DPA [cytosol] | several | - | FABP4 | -
(No13) | 4.6296e-05 prot_A6NFH5 [extracellular] + pmet_HMR_0364 [extracellular] => DPA [cytosol] | several | - | FABP12 | -
(No14) | 4.6296e-05 prot_Q0Z7S8 [extracellular] + pmet_HMR_0364 [extracellular] => DPA [cytosol] | several | - | FABP9 | -
(arm) | eicosanoate => pmet_HMR_0282 | extracellular | - | SLC27A6 or FABP3 or SLC27A1 or CD36 or SLC27A3 or FABP2 or FABP1 or FABP7 or FABP5 or SLC27A4 or FABP6 or FABP4 or FABP12 or FABP9 | -
(No1) | 4.6296e-05 prot_Q9Y2P4 [extracellular] + pmet_HMR_0282 [extracellular] => eicosanoate [cytosol] | several | - | SLC27A6 | -
HMR 0287 | ATP [cytosol] + eicosanoate [cytosol] + H2O [cytosol] => ADP [cytosol] + eicosanoate [extracellular] + Pi [cytosol] | several | - | ABCA1 | -
(arm) | eicosanoate + Na+ => pmet_HMR_8942 | extracellular | - | SLC27A6 or SLC27A1 or SLC27A3 or SLC27A4 | -
(No1) | 4.6296e-05 prot_Q9Y2P4 [extracellular] + pmet_HMR_8942 [extracellular] => eicosanoate [cytosol] + Na+ [cytosol] | several | - | SLC27A6 | -
(No2) | 4.6296e-05 prot_Q6PCB7 [extracellular] + pmet_HMR_8942 [extracellular] => eicosanoate [cytosol] + Na+ [cytosol] | several | - | SLC27A1 | -
(No3) | 4.6296e-05 prot_Q5K4L6 [extracellular] + pmet_HMR_8942 [extracellular] => eicosanoate [cytosol] + Na+ [cytosol] | several | - | SLC27A3 | -
(No4) | 4.6296e-05 prot_Q6P1M0 [extracellular] + pmet_HMR_8942 [extracellular] => eicosanoate [cytosol] + Na+ [cytosol] | several | - | SLC27A4 | -
(No2) | 4.6296e-05 prot_P05413 [extracellular] + pmet_HMR_0282 [extracellular] => eicosanoate [cytosol] | several | - | FABP3 | -
(No3) | 4.6296e-05 prot_Q6PCB7 [extracellular] + pmet_HMR_0282 [extracellular] => eicosanoate [cytosol] | several | - | SLC27A1 | -
(No4) | 4.6296e-05 prot_P16671 [extracellular] + pmet_HMR_0282 [extracellular] => eicosanoate [cytosol] | several | - | CD36 | -
(No5) | 4.6296e-05 prot_Q5K4L6 [extracellular] + pmet_HMR_0282 [extracellular] => eicosanoate [cytosol] | several | - | SLC27A3 | -
(No6) | 4.6296e-05 prot_P12104 [extracellular] + pmet_HMR_0282 [extracellular] => eicosanoate [cytosol] | several | - | FABP2 | -
(No7) | 4.6296e-05 prot_P07148 [extracellular] + pmet_HMR_0282 [extracellular] => eicosanoate [cytosol] | several | - | FABP1 | -
(No8) | 4.6296e-05 prot_O15540 [extracellular] + pmet_HMR_0282 [extracellular] => eicosanoate [cytosol] | several | - | FABP7 | -
(No9) | 4.6296e-05 prot_Q01469 [extracellular] + pmet_HMR_0282 [extracellular] => eicosanoate [cytosol] | several | - | FABP5 | -
(No10) | 4.6296e-05 prot_Q6P1M0 [extracellular] + pmet_HMR_0282 [extracellular] => eicosanoate [cytosol] | several | - | SLC27A4 | -
(No11) | 4.6296e-05 prot_P51161 [extracellular] + pmet_HMR_0282 [extracellular] => eicosanoate [cytosol] | several | - | FABP6 | -
(No12) | 4.6296e-05 prot_P15090 [extracellular] + pmet_HMR_0282 [extracellular] => eicosanoate [cytosol] | several | - | FABP4 | -
(No13) | 4.6296e-05 prot_A6NFH5 [extracellular] + pmet_HMR_0282 [extracellular] => eicosanoate [cytosol] | several | - | FABP12 | -
(No14) | 4.6296e-05 prot_Q0Z7S8 [extracellular] + pmet_HMR_0282 [extracellular] => eicosanoate [cytosol] | several | - | FABP9 | -
(arm) | elaidate => pmet_HMR_0266 | extracellular | - | SLC27A6 or FABP3 or SLC27A1 or CD36 or SLC27A3 or FABP2 or FABP1 or FABP7 or FABP5 or SLC27A4 or FABP6 or FABP4 or FABP12 or FABP9 | -
(No1) | 4.6296e-05 prot_Q9Y2P4 [extracellular] + pmet_HMR_0266 [extracellular] => elaidate [cytosol] | several | - | SLC27A6 | -
HMR_0269 | ATP [cytosol] + elaidate [cytosol] + H2O [cytosol] => ADP [cytosol] + elaidate [extracellular] + Pi [cytosol] | several | - | ABCA1 | -
ATP-Binding Cassette (ABC) Tcdb:3.A.1.211.1 | ATP [cytosol] + elaidate [cytosol] + H2O [cytosol] => ADP [cytosol] + elaidate [extracellular] + H+ [cytosol] + Pi [cytosol] | several | 1.3.3.6 | ABCA1 | -
(No2) | 4.6296e-05 prot_P05413 [extracellular] + pmet_HMR_0266 [extracellular] => elaidate [cytosol] | several | - | FABP3 | -
(No3) | 4.6296e-05 prot_Q6PCB7 [extracellular] + pmet_HMR_0266 [extracellular] => elaidate [cytosol] | several | - | SLC27A1 | -
(No4) | 4.6296e-05 prot_P16671 [extracellular] + pmet_HMR_0266 [extracellular] => elaidate [cytosol] | several | - | CD36 | -
(No5) | 4.6296e-05 prot_Q5K4L6 [extracellular] + pmet_HMR_0266 [extracellular] => elaidate [cytosol] | several | - | SLC27A3 | -
(No6) | 4.6296e-05 prot_P12104 [extracellular] + pmet_HMR_0266 [extracellular] => elaidate [cytosol] | several | - | FABP2 | -
(No7) | 4.6296e-05 prot_P07148 [extracellular] + pmet_HMR_0266 [extracellular] => elaidate [cytosol] | several | - | FABP1 | -
(No8) | 4.6296e-05 prot_O15540 [extracellular] + pmet_HMR_0266 [extracellular] => elaidate [cytosol] | several | - | FABP7 | -
(No9) | 4.6296e-05 prot_Q01469 [extracellular] + pmet_HMR_0266 [extracellular] => elaidate [cytosol] | several | - | FABP5 | -
(No10) | 4.6296e-05 prot_Q6P1M0 [extracellular] + pmet_HMR_0266 [extracellular] => elaidate [cytosol] | several | - | SLC27A4 | -
(No11) | 4.6296e-05 prot_P51161 [extracellular] + pmet_HMR_0266 [extracellular] => elaidate [cytosol] | several | - | FABP6 | -
(No12) | 4.6296e-05 prot_P15090 [extracellular] + pmet_HMR_0266 [extracellular] => elaidate [cytosol] | several | - | FABP4 | -
(No13) | 4.6296e-05 prot_A6NFH5 [extracellular] + pmet_HMR_0266 [extracellular] => elaidate [cytosol] | several | - | FABP12 | -
(No14) | 4.6296e-05 prot_Q0Z7S8 [extracellular] + pmet_HMR_0266 [extracellular] => elaidate [cytosol] | several | - | FABP9 | -
(arm) | EPA => pmet_HMR_0360 | extracellular | - | SLC27A6 or FABP3 or SLC27A1 or CD36 or SLC27A3 or FABP2 or FABP1 or FABP7 or FABP5 or SLC27A4 or FABP6 or FABP4 or FABP12 or FABP9 | -
(No1) | 4.6296e-05 prot_Q9Y2P4 [extracellular] + pmet_HMR_0360 [extracellular] => EPA [cytosol] | several | - | SLC27A6 | -
HMR 0363 | ATP [cytosol] + EPA [cytosol] + H2O [cytosol] => ADP [cytosol] + EPA [extracellular] + Pi [cytosol] | several | - | ABCA1 | -
HMR_2575 | EPA [cytosol] => EPA [peroxisome] | several | - | - | -
(reversible) | EPA [peroxisome] => EPA [cytosol] | several | - | - | -
HMR_2564 | EPA [cytosol] => EPA [nucleus] | several | - | - | -
(reversible) | EPA [nucleus] => EPA [cytosol] | several | - | - | -
(arm) | EPA + H+ + NADPH + O2 => pmet_HMR_2585 | cytosol | - | PTGS2 or PTGS1 | -
(No1) | 5.2659e-08 prot_P35354 [extracellular] + pmet_HMR_2585 [cytosol] => (18R)-HEPE [cytosol] + H2O [cytosol] + NADP+ [cytosol] | several | - | PTGS2 | -
Transport (ATP-Dependent) into Extracellular Space | (18R)-HEPE [cytosol] + ATP [cytosol] + H2O [cytosol] => ADP [cytosol] + H+ [cytosol] + Pi [cytosol] + (18R)-HEPE [extracellular] | several | 3.6.3.44 | ABCC1 or ABCC4 | -
(No2) | 5.2659e-08 prot_P23219 [extracellular] + pmet_HMR_2585 [cytosol] => (18R)-HEPE [cytosol] + H2O [cytosol] + NADP+ [cytosol] | several | - | PTGS1 | -
(No2) | 4.6296e-05 prot_P05413 [extracellular] + pmet_HMR_0360 [extracellular] => EPA [cytosol] | several | - | FABP3 | -
(No3) | 4.6296e-05 prot_Q6PCB7 [extracellular] + pmet_HMR_0360 [extracellular] => EPA [cytosol] | several | - | SLC27A1 | -
(No4) | 4.6296e-05 prot_P16671 [extracellular] + pmet_HMR_0360 [extracellular] => EPA [cytosol] | several | - | CD36 | -
(No5) | 4.6296e-05 prot_Q5K4L6 [extracellular] + pmet_HMR_0360 [extracellular] => EPA [cytosol] | several | - | SLC27A3 | -
(No6) | 4.6296e-05 prot_P12104 [extracellular] + pmet_HMR_0360 [extracellular] => EPA [cytosol] | several | - | FABP2 | -
(No7) | 4.6296e-05 prot_P07148 [extracellular] + pmet_HMR_0360 [extracellular] => EPA [cytosol] | several | - | FABP1 | -
(No8) | 4.6296e-05 prot_O15540 [extracellular] + pmet_HMR_0360 [extracellular] => EPA [cytosol] | several | - | FABP7 | -
(No9) | 4.6296e-05 prot_Q01469 [extracellular] + pmet_HMR_0360 [extracellular] => EPA [cytosol] | several | - | FABP5 | -
(No10) | 4.6296e-05 prot_Q6P1M0 [extracellular] + pmet_HMR_0360 [extracellular] => EPA [cytosol] | several | - | SLC27A4 | -
(No11) | 4.6296e-05 prot_P51161 [extracellular] + pmet_HMR_0360 [extracellular] => EPA [cytosol] | several | - | FABP6 | -
(No12) | 4.6296e-05 prot_P15090 [extracellular] + pmet_HMR_0360 [extracellular] => EPA [cytosol] | several | - | FABP4 | -
(No13) | 4.6296e-05 prot_A6NFH5 [extracellular] + pmet_HMR_0360 [extracellular] => EPA [cytosol] | several | - | FABP12 | -
(No14) | 4.6296e-05 prot_Q0Z7S8 [extracellular] + pmet_HMR_0360 [extracellular] => EPA [cytosol] | several | - | FABP9 | -
(arm) | gamma-linolenate => pmet_HMR_0400 | extracellular | - | SLC27A6 or FABP3 or SLC27A1 or CD36 or SLC27A3 or FABP2 or FABP1 or FABP7 or FABP5 or SLC27A4 or FABP6 or FABP4 or FABP12 or FABP9 | -
(No1) | 4.6296e-05 prot_Q9Y2P4 [extracellular] + pmet_HMR_0400 [extracellular] => gamma-linolenate [cytosol] | several | - | SLC27A6 | -
HMR_0403 | ATP [cytosol] + gamma-linolenate [cytosol] + H2O [cytosol] => ADP [cytosol] + gamma-linolenate [extracellular] + Pi [cytosol] | several | - | ABCA1 | -
ATP-Binding Cassette (ABC) Tcdb:3.A.1.211.1 | ATP [cytosol] + gamma-linolenate [cytosol] + H2O [cytosol] => ADP [cytosol] + gamma-linolenate [extracellular] + H+ [cytosol] + Pi [cytosol] | several | - | ABCA1 | -
(No2) | 4.6296e-05 prot_P05413 [extracellular] + pmet_HMR_0400 [extracellular] => gamma-linolenate [cytosol] | several | - | FABP3 | -
(No3) | 4.6296e-05 prot_Q6PCB7 [extracellular] + pmet_HMR_0400 [extracellular] => gamma-linolenate [cytosol] | several | - | SLC27A1 | -
(No4) | 4.6296e-05 prot_P16671 [extracellular] + pmet_HMR_0400 [extracellular] => gamma-linolenate [cytosol] | several | - | CD36 | -
(No5) | 4.6296e-05 prot_Q5K4L6 [extracellular] + pmet_HMR_0400 [extracellular] => gamma-linolenate [cytosol] | several | - | SLC27A3 | -
(No6) | 4.6296e-05 prot_P12104 [extracellular] + pmet_HMR_0400 [extracellular] => gamma-linolenate [cytosol] | several | - | FABP2 | -
(No7) | 4.6296e-05 prot_P07148 [extracellular] + pmet_HMR_0400 [extracellular] => gamma-linolenate [cytosol] | several | - | FABP1 | -
(No8) | 4.6296e-05 prot_O15540 [extracellular] + pmet_HMR_0400 [extracellular] => gamma-linolenate [cytosol] | several | - | FABP7 | -
(No9) | 4.6296e-05 prot_Q01469 [extracellular] + pmet_HMR_0400 [extracellular] => gamma-linolenate [cytosol] | several | - | FABP5 | -
(No10) | 4.6296e-05 prot_Q6P1M0 [extracellular] + pmet_HMR_0400 [extracellular] => gamma-linolenate [cytosol] | several | - | SLC27A4 | -
(No11) | 4.6296e-05 prot_P51161 [extracellular] + pmet_HMR_0400 [extracellular] => gamma-linolenate [cytosol] | several | - | FABP6 | -
(No12) | 4.6296e-05 prot_P15090 [extracellular] + pmet_HMR_0400 [extracellular] => gamma-linolenate [cytosol] | several | - | FABP4 | -
(No13) | 4.6296e-05 prot_A6NFH5 [extracellular] + pmet_HMR_0400 [extracellular] => gamma-linolenate [cytosol] | several | - | FABP12 | -
(No14) | 4.6296e-05 prot_Q0Z7S8 [extracellular] + pmet_HMR_0400 [extracellular] => gamma-linolenate [cytosol] | several | - | FABP9 | -
(arm) | henicosanoic acid => pmet_HMR_0308 | extracellular | - | SLC27A6 or FABP3 or SLC27A1 or CD36 or SLC27A3 or FABP2 or FABP1 or FABP7 or FABP5 or SLC27A4 or FABP6 or FABP4 or FABP12 or FABP9 | -
(No1) | 4.6296e-05 prot_Q9Y2P4 [extracellular] + pmet_HMR_0308 [extracellular] => henicosanoic acid [cytosol] | several | - | SLC27A6 | -
HMR 0311 | ATP [cytosol] + H2O [cytosol] + henicosanoic acid [cytosol] => ADP [cytosol] + henicosanoic acid [extracellular] + Pi [cytosol] | several | - | ABCA1 | -
(No2) | 4.6296e-05 prot_P05413 [extracellular] + pmet_HMR_0308 [extracellular] => henicosanoic acid [cytosol] | several | - | FABP3 | -
(No3) | 4.6296e-05 prot_Q6PCB7 [extracellular] + pmet_HMR_0308 [extracellular] => henicosanoic acid [cytosol] | several | - | SLC27A1 | -
(No4) | 4.6296e-05 prot_P16671 [extracellular] + pmet_HMR_0308 [extracellular] => henicosanoic acid [cytosol] | several | - | CD36 | -
(No5) | 4.6296e-05 prot_Q5K4L6 [extracellular] + pmet_HMR_0308 [extracellular] => henicosanoic acid [cytosol] | several | - | SLC27A3 | -
(No6) | 4.6296e-05 prot_P12104 [extracellular] + pmet_HMR_0308 [extracellular] => henicosanoic acid [cytosol] | several | - | FABP2 | -
(No7) | 4.6296e-05 prot_P07148 [extracellular] + pmet_HMR_0308 [extracellular] => henicosanoic acid [cytosol] | several | - | FABP1 | -
(No8) | 4.6296e-05 prot_O15540 [extracellular] + pmet_HMR_0308 [extracellular] => henicosanoic acid [cytosol] | several | - | FABP7 | -
(No9) | 4.6296e-05 prot_Q01469 [extracellular] + pmet_HMR_0308 [extracellular] => henicosanoic acid [cytosol] | several | - | FABP5 | -
(No10) | 4.6296e-05 prot_Q6P1M0 [extracellular] + pmet_HMR_0308 [extracellular] => henicosanoic acid [cytosol] | several | - | SLC27A4 | -
(No11) | 4.6296e-05 prot_P51161 [extracellular] + pmet_HMR_0308 [extracellular] => henicosanoic acid [cytosol] | several | - | FABP6 | -
(No12) | 4.6296e-05 prot_P15090 [extracellular] + pmet_HMR_0308 [extracellular] => henicosanoic acid [cytosol] | several | - | FABP4 | -
(No13) | 4.6296e-05 prot_A6NFH5 [extracellular] + pmet_HMR_0308 [extracellular] => henicosanoic acid [cytosol] | several | - | FABP12 | -
(No14) | 4.6296e-05 prot_Q0Z7S8 [extracellular] + pmet_HMR_0308 [extracellular] => henicosanoic acid [cytosol] | several | - | FABP9 | -
(arm) | lauric acid => pmet_HMR_0187 | extracellular | - | SLC27A6 or FABP3 or SLC27A1 or CD36 or SLC27A3 or FABP2 or FABP1 or FABP7 or FABP5 or SLC27A4 or FABP6 or FABP4 or FABP12 or FABP9 | -
(No1) | 4.6296e-05 prot_Q9Y2P4 [extracellular] + pmet_HMR_0187 [extracellular] => lauric acid [cytosol] | several | - | SLC27A6 | -
(arm) | ATP + H2O + lauric acid => pmet_HMR_0190 | cytosol | - | CA12 or CA2 or CA9 or CA14 or CA6 or CA1 or NAE1 or CA3 or ABCA1 or AP1G1 or CA4 or CA7 or CA5B or CA5A or CA8 or CA13 | -
(No1) | 6.6138e-11 prot_O43570 [extracellular] + pmet_HMR_0190 [cytosol] => ADP [cytosol] + lauric acid [extracellular] + Pi [cytosol] | several | - | CA12 | -
(No2) | 6.6138e-11 prot_P00918 [extracellular] + pmet_HMR_0190 [cytosol] => ADP [cytosol] + lauric acid [extracellular] + Pi [cytosol] | several | - | CA2 | -
(No3) | 6.6138e-11 prot_Q16790 [extracellular] + pmet_HMR_0190 [cytosol] => ADP [cytosol] + lauric acid [extracellular] + Pi [cytosol] | several | - | CA9 | -
(No4) | 6.6138e-11 prot_Q9ULX7 [extracellular] + pmet_HMR_0190 [cytosol] => ADP [cytosol] + lauric acid [extracellular] + Pi [cytosol] | several | - | CA14 | -
(No5) | 6.6138e-11 prot_P23280 [extracellular] + pmet_HMR_0190 [cytosol] => ADP [cytosol] + lauric acid [extracellular] + Pi [cytosol] | several | - | CA6 | -
(No6) | 6.6138e-11 prot_P00915 [extracellular] + pmet_HMR_0190 [cytosol] => ADP [cytosol] + lauric acid [extracellular] + Pi [cytosol] | several | - | CA1 | -
(No7) | 6.6138e-11 prot_Q13564 [extracellular] + pmet_HMR_0190 [cytosol] => ADP [cytosol] + lauric acid [extracellular] + Pi [cytosol] | several | - | NAE1 | -
(No8) | 6.6138e-11 prot_P07451 [extracellular] + pmet_HMR_0190 [cytosol] => ADP [cytosol] + lauric acid [extracellular] + Pi [cytosol] | several | - | CA3 | -
(No9) | 6.6138e-11 prot_O95477 [extracellular] + pmet_HMR_0190 [cytosol] => ADP [cytosol] + lauric acid [extracellular] + Pi [cytosol] | several | - | ABCA1 | -
(No10) | pmet_HMR_0190 [cytosol] + 6.6138e-11 prot_O43747 [extracellular] => ADP [cytosol] + lauric acid [extracellular] + Pi [cytosol] | several | - | AP1G1 | -
(No11) | 6.6138e-11 prot_P22748 [extracellular] + pmet_HMR_0190 [cytosol] => ADP [cytosol] + lauric acid [extracellular] + Pi [cytosol] | several | - | CA4 | -
(No12) | 6.6138e-11 prot_P43166 [extracellular] + pmet_HMR_0190 [cytosol] => ADP [cytosol] + lauric acid [extracellular] + Pi [cytosol] | several | - | CA7 | -
(No13) | 6.6138e-11 prot_Q9Y2D0 [extracellular] + pmet_HMR_0190 [cytosol] => ADP [cytosol] + lauric acid [extracellular] + Pi [cytosol] | several | - | CA5B | -
(No14) | 6.6138e-11 prot_P35218 [extracellular] + pmet_HMR_0190 [cytosol] => ADP [cytosol] + lauric acid [extracellular] + Pi [cytosol] | several | - | CA5A | -
(No15) | 6.6138e-11 prot_P35219 [extracellular] + pmet_HMR_0190 [cytosol] => ADP [cytosol] + lauric acid [extracellular] + Pi [cytosol] | several | - | CA8 | -
(No16) | 6.6138e-11 prot_Q8N1Q1 [extracellular] + pmet_HMR_0190 [cytosol] => ADP [cytosol] + lauric acid [extracellular] + Pi [cytosol] | several | - | CA13 | -
(No2) | 4.6296e-05 prot_P05413 [extracellular] + pmet_HMR_0187 [extracellular] => lauric acid [cytosol] | several | - | FABP3 | -
(No3) | 4.6296e-05 prot_Q6PCB7 [extracellular] + pmet_HMR_0187 [extracellular] => lauric acid [cytosol] | several | - | SLC27A1 | -
(No4) | 4.6296e-05 prot_P16671 [extracellular] + pmet_HMR_0187 [extracellular] => lauric acid [cytosol] | several | - | CD36 | -
(No5) | 4.6296e-05 prot_Q5K4L6 [extracellular] + pmet_HMR_0187 [extracellular] => lauric acid [cytosol] | several | - | SLC27A3 | -
(No6) | 4.6296e-05 prot_P12104 [extracellular] + pmet_HMR_0187 [extracellular] => lauric acid [cytosol] | several | - | FABP2 | -
(No7) | 4.6296e-05 prot_P07148 [extracellular] + pmet_HMR_0187 [extracellular] => lauric acid [cytosol] | several | - | FABP1 | -
(No8) | 4.6296e-05 prot_O15540 [extracellular] + pmet_HMR_0187 [extracellular] => lauric acid [cytosol] | several | - | FABP7 | -
(No9) | 4.6296e-05 prot_Q01469 [extracellular] + pmet_HMR_0187 [extracellular] => lauric acid [cytosol] | several | - | FABP5 | -
(No10) | 4.6296e-05 prot_Q6P1M0 [extracellular] + pmet_HMR_0187 [extracellular] => lauric acid [cytosol] | several | - | SLC27A4 | -
(No11) | 4.6296e-05 prot_P51161 [extracellular] + pmet_HMR_0187 [extracellular] => lauric acid [cytosol] | several | - | FABP6 | -
(No12) | 4.6296e-05 prot_P15090 [extracellular] + pmet_HMR_0187 [extracellular] => lauric acid [cytosol] | several | - | FABP4 | -
(No13) | 4.6296e-05 prot_A6NFH5 [extracellular] + pmet_HMR_0187 [extracellular] => lauric acid [cytosol] | several | - | FABP12 | -
(No14) | 4.6296e-05 prot_Q0Z7S8 [extracellular] + pmet_HMR_0187 [extracellular] => lauric acid [cytosol] | several | - | FABP9 | -
(arm) | lignocerate => pmet_HMR_0330 | extracellular | - | SLC27A6 or FABP3 or SLC27A1 or CD36 or SLC27A3 or FABP2 or FABP1 or FABP7 or FABP5 or SLC27A4 or FABP6 or FABP4 or FABP12 or FABP9 | -
(No1) | 4.6296e-05 prot_Q9Y2P4 [extracellular] + pmet_HMR_0330 [extracellular] => lignocerate [cytosol] | several | - | SLC27A6 | -
HMR_0335 | ATP [cytosol] + H2O [cytosol] + lignocerate [cytosol] => ADP [cytosol] + lignocerate [extracellular] + Pi [cytosol] | several | - | ABCA1 | -
(arm) | lignocerate + Na+ => pmet_HMR_8946 | extracellular | - | SLC27A6 or SLC27A1 or SLC27A3 or SLC27A4 | -
(No1) | 4.6296e-05 prot_Q9Y2P4 [extracellular] + pmet_HMR_8946 [extracellular] => lignocerate [cytosol] + Na+ [cytosol] | several | - | SLC27A6 | -
ATP-Binding Cassette (ABC) Tcdb:3.A.1.211.1 | ATP [cytosol] + H2O [cytosol] + lignocerate [cytosol] => ADP [cytosol] + H+ [cytosol] + lignocerate [extracellular] + Pi [cytosol] | several | - | ABCA1 | -
Lignocerate Transport by FATP (arm) | ATP [cytosol] + CoA [cytosol] + lignocerate [extracellular] => pmet_LGNCFATPtc [cytosol] | several | - | SLC27A1 or SLC27A2 | -
Lignocerate Transport by FATP (No1) | 4.6296e-05 prot_Q6PCB7 [extracellular] + pmet_LGNCFATPtc [cytosol] => AMP [cytosol] + PPi [cytosol] + tetracosanoyl-CoA [cytosol] | several | - | SLC27A1 | -
HMR_3019 | tetracosanoyl-CoA [cytosol] => tetracosanoyl-CoA [peroxisome] | several | - | ABCD1 | -
(reversible) | tetracosanoyl-CoA [peroxisome] => tetracosanoyl-CoA [cytosol] | several | - | ABCD1 | -
Transport of Lignocericyl Coenzyme A from Cytosol to Peroxisome. | ATP [cytosol] + H2O [cytosol] + tetracosanoyl-CoA [cytosol] => ADP [cytosol] + H+ [cytosol] + Pi [cytosol] + tetracosanoyl-CoA [peroxisome] | several | - | ABCD1 or ABCD2 | -
Lignocerate Transport by FATP (No2) | 0.0095785 prot_O14975 [extracellular] + pmet_LGNCFATPtc [cytosol] => AMP [cytosol] + PPi [cytosol] + tetracosanoyl-CoA [cytosol] | several | - | SLC27A2 | -
(No2) | 4.6296e-05 prot_Q6PCB7 [extracellular] + pmet_HMR_8946 [extracellular] => lignocerate [cytosol] + Na+ [cytosol] | several | - | SLC27A1 | -
(No3) | 4.6296e-05 prot_Q5K4L6 [extracellular] + pmet_HMR_8946 [extracellular] => lignocerate [cytosol] + Na+ [cytosol] | several | - | SLC27A3 | -
(No4) | 4.6296e-05 prot_Q6P1M0 [extracellular] + pmet_HMR_8946 [extracellular] => lignocerate [cytosol] + Na+ [cytosol] | several | - | SLC27A4 | -
(No2) | 4.6296e-05 prot_P05413 [extracellular] + pmet_HMR_0330 [extracellular] => lignocerate [cytosol] | several | - | FABP3 | -
(No3) | 4.6296e-05 prot_Q6PCB7 [extracellular] + pmet_HMR_0330 [extracellular] => lignocerate [cytosol] | several | - | SLC27A1 | -
(No4) | 4.6296e-05 prot_P16671 [extracellular] + pmet_HMR_0330 [extracellular] => lignocerate [cytosol] | several | - | CD36 | -
(No5) | 4.6296e-05 prot_Q5K4L6 [extracellular] + pmet_HMR_0330 [extracellular] => lignocerate [cytosol] | several | - | SLC27A3 | -
(No6) | 4.6296e-05 prot_P12104 [extracellular] + pmet_HMR_0330 [extracellular] => lignocerate [cytosol] | several | - | FABP2 | -
(No7) | 4.6296e-05 prot_P07148 [extracellular] + pmet_HMR_0330 [extracellular] => lignocerate [cytosol] | several | - | FABP1 | -
(No8) | 4.6296e-05 prot_O15540 [extracellular] + pmet_HMR_0330 [extracellular] => lignocerate [cytosol] | several | - | FABP7 | -
(No9) | 4.6296e-05 prot_Q01469 [extracellular] + pmet_HMR_0330 [extracellular] => lignocerate [cytosol] | several | - | FABP5 | -
(No10) | 4.6296e-05 prot_Q6P1M0 [extracellular] + pmet_HMR_0330 [extracellular] => lignocerate [cytosol] | several | - | SLC27A4 | -
(No11) | 4.6296e-05 prot_P51161 [extracellular] + pmet_HMR_0330 [extracellular] => lignocerate [cytosol] | several | - | FABP6 | -
(No12) | 4.6296e-05 prot_P15090 [extracellular] + pmet_HMR_0330 [extracellular] => lignocerate [cytosol] | several | - | FABP4 | -
(No13) | 4.6296e-05 prot_A6NFH5 [extracellular] + pmet_HMR_0330 [extracellular] => lignocerate [cytosol] | several | - | FABP12 | -
(No14) | 4.6296e-05 prot_Q0Z7S8 [extracellular] + pmet_HMR_0330 [extracellular] => lignocerate [cytosol] | several | - | FABP9 | -
(arm) | linoleate => pmet_HMR_0396 | extracellular | - | SLC27A6 or FABP3 or SLC27A1 or CD36 or SLC27A3 or FABP2 or FABP1 or FABP7 or FABP5 or SLC27A4 or FABP6 or FABP4 or FABP12 or FABP9 | -
(No1) | 4.6296e-05 prot_Q9Y2P4 [extracellular] + pmet_HMR_0396 [extracellular] => linoleate [cytosol] | several | - | SLC27A6 | -
HMR_0399 | ATP [cytosol] + H2O [cytosol] + linoleate [cytosol] => ADP [cytosol] + linoleate [extracellular] + Pi [cytosol] | several | - | ABCA1 | -
Uptake of Linoleic Acid (No1) | ATP [cytosol] + CoA [cytosol] + linoleate [extracellular] + 4.6296e-05 prot_Q6P1M0 [extracellular] => AMP [cytosol] + linoleoyl-CoA [cytosol] + PPi [cytosol] | several | - | SLC27A4 | -
ATP-Binding Cassette (ABC) Tcdb:3.A.1.203.3 | ATP [cytosol] + H2O [cytosol] + linoleoyl-CoA [cytosol] => ADP [cytosol] + H+ [cytosol] + linoleoyl-CoA [peroxisome] + Pi [cytosol] | several | - | ABCD1 | -
(arm) | ATP + H2O + linoleoyl-CoA => pmet_HMR_3013 | cytosol | - | IDH3G or PDZD4 or ABCD1 or SLC6A8 or PNCK or DUSP9 or SSR4 or SRPK3 or BCAP31 or PLXNB3 or L1CAM | -
(No1) | 2.8058e-05 prot_P51553 [extracellular] + pmet_HMR_3013 [cytosol] => ADP [cytosol] + linoleoyl-CoA [peroxisome] + Pi [cytosol] | several | - | IDH3G | -
(No2) | 2.8058e-05 prot_Q76G19 [extracellular] + pmet_HMR_3013 [cytosol] => ADP [cytosol] + linoleoyl-CoA [peroxisome] + Pi [cytosol] | several | - | PDZD4 | -
(No3) | 2.8058e-05 prot_P33897 [extracellular] + pmet_HMR_3013 [cytosol] => ADP [cytosol] + linoleoyl-CoA [peroxisome] + Pi [cytosol] | several | - | ABCD1 | -
(No4) | 2.8058e-05 prot_P48029 [extracellular] + pmet_HMR_3013 [cytosol] => ADP [cytosol] + linoleoyl-CoA [peroxisome] + Pi [cytosol] | several | - | SLC6A8 | -

Subsystem: Transport reactions